One subsystem of GCA_003086375-draft (mjrimon/Sulfolobus-panGEM), a genome-scale metabolic model of an organism or community that the file does not name: 3 reactions.

1. ATP:D-glucose 6-phosphotransferase, EC 2.7.1.1, 2.7.1.2
   D-Glucose + ATP → H+ + ADP + D-glucose-6-phosphate  (cytosol)

2. ATP:beta-D-glucose 6-phosphotransferase, EC 2.7.1.1, 2.7.1.2
   ATP + beta-D-Glucose → H+ + ADP + beta-D-Glucose 6-phosphate  (cytosol)

3. ATP:alpha-D-glucose 6-phosphotransferase, EC 2.7.1.1, 2.7.1.2
   ATP + ALPHA-D-GLUCOSE → H+ + ADP + 6-O-phosphonato-alpha-D-glucopyranose  (cytosol)

Subsystem: trehalose degradation I (low osmolarity)